# Glycolysis / Gluconeogenesis - Streptococcus pyogenes STAB901 (serotype M44)
KEGG pathway spyo00010
Organism: Streptococcus pyogenes STAB901 (serotype M44) (Prokaryotes > Bacteria > Bacilli > Streptococcus)
Projected from a reference pathway through KEGG orthologs, so not all of it need apply to this organism.
Class: Metabolism > Carbohydrate metabolism

Glycolysis (Embden-Meyerhof pathway), glucose => pyruvate (module M00001, complete in this genome):
Step 1: alpha-D-Glucose => alpha-D-Glucose 6-phosphate. ATP + alpha-D-Glucose <=> ADP + alpha-D-Glucose 6-phosphate (R01786, EC 2.7.1.2). Catalysed by glucokinase: STAB901_06275.
Step 2: alpha-D-Glucose 6-phosphate <=> D-Fructose 6-phosphate (R13199, EC 5.3.1.9). Catalysed by glucose-6-phosphate isomerase: pgi (STAB901_01185).
Step 3: D-Fructose 6-phosphate => D-Fructose 1,6-bisphosphate. ATP + D-Fructose 6-phosphate <=> ADP + D-Fructose 1,6-bisphosphate (R00756, EC 2.7.1.11). Catalysed by 6-phosphofructokinase 1: STAB901_05525.
Step 4: D-Fructose 1,6-bisphosphate <=> Glycerone phosphate + D-Glyceraldehyde 3-phosphate (R01068, EC 4.1.2.13). Catalysed by fructose-bisphosphate aldolase, class II: STAB901_07790.
Step 5: Glycerone phosphate <=> D-Glyceraldehyde 3-phosphate. D-Glyceraldehyde 3-phosphate <=> Glycerone phosphate (R01015, EC 5.3.1.1). Catalysed by triosephosphate isomerase (TIM): STAB901_02815.
Step 6: D-Glyceraldehyde 3-phosphate <=> 3-Phospho-D-glyceroyl phosphate. D-Glyceraldehyde 3-phosphate + Orthophosphate + NAD+ <=> 3-Phospho-D-glyceroyl phosphate + NADH + H+ (R01061, EC 1.2.1.12). Catalysed by glyceraldehyde 3-phosphate dehydrogenase (phosphorylating): STAB901_01405.
Step 7: 3-Phospho-D-glyceroyl phosphate <=> 3-Phospho-D-glycerate. ATP + 3-Phospho-D-glycerate <=> ADP + 3-Phospho-D-glyceroyl phosphate (R01512, EC 2.7.2.3). Catalysed by phosphoglycerate kinase: STAB901_07760.
Step 8: 3-Phospho-D-glycerate <=> 2-Phospho-D-glycerate. 2-Phospho-D-glycerate <=> 3-Phospho-D-glycerate (R01518, EC 5.4.2.11). Catalysed by 2,3-bisphosphoglycerate-dependent phosphoglycerate mutase: STAB901_06090.
Step 9: 2-Phospho-D-glycerate <=> Phosphoenolpyruvate. 2-Phospho-D-glycerate <=> Phosphoenolpyruvate + H2O (R00658, EC 4.2.1.11). Catalysed by enolase 1/2/3: STAB901_03055.
Step 10: Phosphoenolpyruvate => Pyruvate. ATP + Pyruvate <=> ADP + Phosphoenolpyruvate (R00200, EC 2.7.1.40). Catalysed by pyruvate kinase: STAB901_05520.

Further reactions:
* Pyruvate + Thiamin diphosphate => 2-(alpha-Hydroxyethyl)thiamine diphosphate. Pyruvate + Thiamin diphosphate <=> 2-(alpha-Hydroxyethyl)thiamine diphosphate + CO2 (R00014, EC 1.2.4.1). Catalysed by pyruvate dehydrogenase E1 component subunit alpha: STAB901_04335; pyruvate dehydrogenase E1 component subunit beta: STAB901_04340.
* 2-(alpha-Hydroxyethyl)thiamine diphosphate + Enzyme N6-(lipoyl)lysine <=> [Dihydrolipoyllysine-residue acetyltransferase] S-acetyldihydrolipoyllysine + Thiamin diphosphate (R03270, EC 1.2.4.1). Catalysed by pyruvate dehydrogenase E1 component subunit alpha: STAB901_04335; pyruvate dehydrogenase E1 component subunit beta: STAB901_04340.
* Enzyme N6-(dihydrolipoyl)lysine <=> Enzyme N6-(lipoyl)lysine. Enzyme N6-(dihydrolipoyl)lysine + NAD+ <=> Enzyme N6-(lipoyl)lysine + NADH + H+ (R07618, EC 1.8.1.4). Catalysed by dihydrolipoyl dehydrogenase: STAB901_04355.
* beta-D-Glucose => beta-D-Glucose 6-phosphate. ATP + beta-D-Glucose <=> ADP + beta-D-Glucose 6-phosphate (R01600, EC 2.7.1.2). Catalysed by glucokinase: STAB901_06275.
* alpha-D-Glucose 6-phosphate <=> beta-D-Glucose 6-phosphate (R02739, EC 5.3.1.9). Catalysed by glucose-6-phosphate isomerase: pgi.
* alpha-D-Glucose 6-phosphate <=> beta-D-Fructose 6-phosphate (R02740, EC 5.3.1.9). Catalysed by glucose-6-phosphate isomerase: pgi.
* D-Glyceraldehyde 3-phosphate => 3-Phospho-D-glycerate. D-Glyceraldehyde 3-phosphate + NADP+ + H2O <=> 3-Phospho-D-glycerate + NADPH + H+ (R01058, EC 1.2.1.9). Catalysed by glyceraldehyde-3-phosphate dehydrogenase (NADP+): STAB901_05855.
* (S)-Lactate <=> Pyruvate. (S)-Lactate + NAD+ <=> Pyruvate + NADH + H+ (R00703, EC 1.1.1.27). Catalysed by L-lactate dehydrogenase: STAB901_04995.
* Ethanol <=> Acetaldehyde. Ethanol + NAD+ <=> Acetaldehyde + NADH + H+ (R00754, EC 1.1.1.1). Catalysed by acetaldehyde dehydrogenase / alcohol dehydrogenase: STAB901_00380; alcohol dehydrogenase, propanol-preferring: STAB901_00385.
* D-Glucose 1-phosphate <=> alpha-D-Glucose 6-phosphate (R00959, EC 5.4.2.2). Catalysed by phosphoglucomutase: STAB901_05280.
* Salicin 6-phosphate => beta-D-Glucose 6-phosphate. Salicin 6-phosphate + H2O <=> Salicyl alcohol + beta-D-Glucose 6-phosphate (R05134, EC 3.2.1.86). Catalysed by 6-phospho-beta-glucosidase: STAB901_05690, STAB901_02665, STAB901_06550.
* Arbutin 6-phosphate => beta-D-Glucose 6-phosphate. Arbutin 6-phosphate + H2O <=> Hydroquinone + beta-D-Glucose 6-phosphate (R05133, EC 3.2.1.86). Catalysed by 6-phospho-beta-glucosidase: STAB901_05690, STAB901_02665, STAB901_06550.

Modules complete in this genome:
* Glycolysis, core module involving three-carbon compounds (M00002)
* Glycolysis (Embden-Meyerhof pathway), glucose => pyruvate (M00001)
